Nicotinate and nicotinamide metabolism in Prevotella stercorea (metagenomic species pangenome msp_0275)
Subsystem of Gut microbiome atlas model msp_0275, a genome-scale metabolic model of Prevotella stercorea (metagenomic species pangenome msp_0275). It holds 18 reactions.
The model file names no subsystems; reactions are grouped by the subsystem or pathway that their identifiers have in BiGG, VMH, KEGG or MetaCyc, so a group may be only a fragment of its pathway.

1. NAD+ phosphohydrolase, EC 3.6.1.22, 3.6.1.9
   H2O + NAD -> AMP + Nicotinamide ribonucleotide  (cytosol)

2. ATP:nicotinamide-nucleotide adenylyltransferase, EC 2.7.7.1, 2.7.7.18
   ATP + Nicotinamide ribonucleotide <-> NAD + PPi  (cytosol)

3. Nicotinamide-D-ribonucleotide amidohydrolase, EC 3.5.1.42
   H2O + Nicotinamide ribonucleotide -> NH3 + Nicotinate ribonucleotide  (cytosol)

4. Nicotinate D-ribonucleotide:pyrophosphate phosphoribosyltransferase, EC 2.4.2.11
   PPi + Nicotinate ribonucleotide <-> H+ + PRPP + Niacin  (cytosol)

5. Nicotinate-nucleotide:pyrophosphate phosphoribosyltransferase, EC 2.4.2.19
   CO2 + PPi + Nicotinate ribonucleotide <-> 2 H+ + PRPP + Quinolinate  (cytosol)

6. Nicotinate D-ribonucleoside:orthophosphate ribosyltransferase, EC 2.4.2.1
   Phosphate + Nicotinate D-ribonucleoside <-> Niacin + Ribose 1-phosphate  (cytosol)

7. N-Ribosylnicotinamide:orthophosphate ribosyltransferase, EC 2.4.2.1
   Phosphate + N-Ribosylnicotinamide <-> Nicotinamide + Ribose 1-phosphate  (cytosol)

8. ATP:nicotinamide-nucleotide adenylyltransferase, EC 2.7.7.1, 2.7.7.18
   ATP + Nicotinate ribonucleotide <-> PPi + Deamido-NAD  (cytosol)

9. Deamido-NAD+:L-glutamine amido-ligase (AMP-forming), EC 6.3.5.1
   H2O + ATP + L-Glutamine + Deamido-NAD -> NAD + PPi + AMP + L-Glutamate  (cytosol)

10. Deamino-NAD+ nucleotidohydrolase, EC 3.6.1.9, 3.6.1.22
   H2O + Deamido-NAD -> AMP + Nicotinate ribonucleotide  (cytosol)

11. Nicotinate D-ribonucleotide phosphohydrolase, EC 3.1.3.5
   H2O + Nicotinate ribonucleotide -> Phosphate + H+ + Nicotinate D-ribonucleoside  (cytosol)

12. Nicotinamide ribonucleotide phosphohydrolase, EC 3.1.3.5
   H2O + Nicotinamide ribonucleotide -> Phosphate + H+ + N-Ribosylnicotinamide  (cytosol)

13. N-Ribosylnicotinamide ribohydrolase, EC 3.2.2.1
   H2O + N-Ribosylnicotinamide -> H+ + D-Ribose + Nicotinamide  (cytosol)

14. ATP:N-ribosylnicotinamide 5'-phosphotransferase, EC 2.7.1.22
   ATP + N-Ribosylnicotinamide -> ADP + Nicotinamide ribonucleotide  (cytosol)

15. ATP:NAD+ 2'-phosphotransferase, EC 2.7.1.23
   ATP + NAD -> NADP + ADP  (cytosol)

16. L-aspartate oxidase, EC 1.4.3.16
   O2 + L-Aspartate -> H2O2 + H+ + Iminoaspartate  (cytosol)

17. quinolinate synthase, EC 2.5.1.72
   Glycerone-phosphate + Iminoaspartate -> 2 H2O + Phosphate + H+ + Quinolinate  (cytosol)

18. nicotinate:NADP+ 6-oxidoreductase (hydroxylating), EC 1.17.1.5
   NADPH + H+ + 6-Hydroxynicotinate -> H2O + NADP + Niacin  (cytosol)